One subsystem of AGORA2 Prevotella maculosa DSM 19339 JCM 15638, a genome-scale metabolic model of Prevotella maculosa DSM 19339 JCM 15638, version 2.01: 30 reactions and 11 genes.
Reactions are grouped by the subsystem they have in other AGORA2 strains.

1. 3-deoxy-D-manno-octulosonic-acid 8-phosphate synthease, reversible, EC 2.5.1.55
   D-Arabinose 5-phosphate + H2O + Phosphoenolpyruvate ⇌ 3-Deoxy-D-manno-octulosonate 8-phosphate + phosphate  (cytoplasm)
   Genes: H164_RS0104080

2. 3-deoxy-manno-octulosonate-8-phosphatase, EC 3.1.3.45
   H2O + 3-Deoxy-D-manno-octulosonate 8-phosphate → 3-Deoxy-D-manno-2-octulosonate + phosphate  (cytoplasm)
   Genes: H164_RS0103310 or H164_RS0102465

3. 3-deoxy-manno-octulosonate cytidylyltransferase, EC 2.7.7.38
   CTP + 3-Deoxy-D-manno-2-octulosonate → CMP-3-deoxy-D-manno-octulosonate + Diphosphate  (cytoplasm)
   Genes: H164_RS0107860

4. 3-deoxy-D-manno-octulosonic acid transferase, EC 2.4.99.13
   CMP-3-deoxy-D-manno-octulosonate + KDO-lipid IV(A) ⇌ CMP + H+ + KDO(2)-lipid IV(A)  (cytoplasm)
   Genes: H164_RS0110155

5. Endotoxin Synthesis (lauroyl transferase), EC 2.3.1.-
   Dodecanoyl-ACP (n-C12:0ACP) + KDO(2)-lipid IV(A) → acyl carrier protein + KDO(2)-lipid IV(A) with laurate  (cytoplasm)
   Genes: H164_RS0109385

6. Endotoxin Synthesis (myristoyl transferase), EC 2.3.1.-
   KDO(2)-lipid IV(A) with laurate + Myristoyl-ACP (n-C14:0ACP) → acyl carrier protein + KDO(2)-lipid (A)  (cytoplasm)

7. heptosyltransferase I (LPS core synthesis), EC 2.4.1.-
   ADP-L-glycero-D-manno-heptose + KDO(2)-lipid (A) → ADP + H+ + heptosyl-kdo2-lipidA  (cytoplasm)

8. heptosyltransferase II (LPS core synthesis), EC 2.4.1.-
   ADP-L-glycero-D-manno-heptose + heptosyl-kdo2-lipidA → ADP + H+ + heptosyl-heptosyl-kdo2-lipidA  (cytoplasm)

9. LPS heptose kinase I (LPS core synthesis), EC 2.7.1.166
   ATP + heptosyl-heptosyl-kdo2-lipidA → ADP + H+ + phospho-heptosyl-heptosyl-kdo2-lipidA  (cytoplasm)

10. heptosyltransferase III (LPS core synthesis), EC 2.4.1.-
   ADP-L-glycero-D-manno-heptose + phospho-heptosyl-heptosyl-kdo2-lipidA → ADP + H+ + heptosyl-phospho-heptosyl-heptosyl-kdo2-lipidA  (cytoplasm)

11. LPS heptose kinase II (LPS core synthesis), EC 2.7.1.167
   ATP + heptosyl-phospho-heptosyl-heptosyl-kdo2-lipidA → ADP + H+ + phospho-heptosyl-phospho-heptosyl-heptosyl-kdo2-lipidA  (cytoplasm)

12. 3-deoxy-D-manno-octulosonic acid transferase III (LPS core biosynthesis), EC 2.4.99.12
   CMP-3-deoxy-D-manno-octulosonate + phospho-heptosyl-phospho-heptosyl-heptosyl-kdo2-lipidA → CMP + H+ + kdo-phospho-heptosyl-phospho-heptosyl-heptosyl-kdo2-lipidA  (cytoplasm)

13. rhamnosyltransferase I (LPS core biosynthesis), EC 2.4.1.-
   dTDP-L-rhamnose + kdo-phospho-heptosyl-phospho-heptosyl-heptosyl-kdo2-lipidA → dTDP + H+ + inner core oligosaccharide lipid A (E coli)  (cytoplasm)

14. glucosyltransferase I (LPS core synthesis), EC 2.4.1.-
   inner core oligosaccharide lipid A (E coli) + UDPglucose → glucosyl-inner core oligosaccharide lipid A + H+ + UDP  (cytoplasm)

15. galactosyltransferase I (LPS core synthesis), EC 2.4.1.-
   glucosyl-inner core oligosaccharide lipid A + UDPglucose → galactosyl-glucosyl-inner core oligosaccharide lipid A + H+ + UDP  (cytoplasm)

16. glucosyltransferase II (LPS core synthesis), EC 2.4.1.-
   galactosyl-glucosyl-inner core oligosaccharide lipid A + UDPglucose → glucosyl-galactosyl-glucosyl-inner core oligosaccharide lipid A + H+ + UDP  (cytoplasm)

17. glucosyltransferase III (LPS core synthesis), EC 2.4.1.-
   glucosyl-galactosyl-glucosyl-inner core oligosaccharide lipid A + UDPglucose → glucosyl-glucosyl-galactosyl-glucosyl-inner core oligosaccharide lipid A + H+ + UDP  (cytoplasm)

18. heptosyltransferase IV (LPS core synthesis), EC 2.4.1.56
   ADP-L-glycero-D-manno-heptose + glucosyl-glucosyl-galactosyl-glucosyl-inner core oligosaccharide lipid A → ADP + core oligosaccharide lipid A + H+  (cytoplasm)

19. 3-deoxy-D-manno-octulosonic acid transferase, EC 2.4.99.12
   CMP-3-deoxy-D-manno-octulosonate + 2,3,23-Tetrakis(beta-hydroxymyristoyl)-D-glucosaminyl-1,6-beta-D-glucosamine 1,4-bisphosphate → CMP + H+ + KDO-lipid IV(A)  (cytoplasm)
   Genes: H164_RS0110155

20. sedoheptulose 7-phosphate isomerase (reversible), EC 5.3.1.-
   Sedoheptulose 7-phosphate ⇌ D-Glycero-D-manno-heptose 7-phosphate  (cytoplasm)

21. D-glycero-D-manno-heptose 7-phosphate kinase, EC 2.7.1.167, 2.7.7.70
   ATP + D-Glycero-D-manno-heptose 7-phosphate → ADP + D-Glycero-D-manno-heptose 1,7-bisphosphate + H+  (cytoplasm)

22. D-glycero-D-manno-heptose 1,7-bisphosphate phosphatase, EC 3.1.3.82, 3.1.3.83
   D-Glycero-D-manno-heptose 1,7-bisphosphate + H2O → D-Glycero-D-manno-heptose 1-phosphate + phosphate  (cytoplasm)
   Genes: H164_RS0108925

23. D-glycero-D-manno-hepose 1-phosphate adenyltransferase, EC 2.7.1.167, 2.7.7.70
   ATP + D-Glycero-D-manno-heptose 1-phosphate + H+ → ADP-D-glycero-D-manno-heptose + Diphosphate  (cytoplasm)

24. ADP-D-glycero-D-manno-heptose epimerase, EC 5.1.3.20
   ADP-D-glycero-D-manno-heptose → ADP-L-glycero-D-manno-heptose  (cytoplasm)

25. dTDP-4-dehydrorhamnose reductase, reversible, EC 1.1.1.133
   dTDP-4-dehydro-6-deoxy-L-mannose(2-) + H+ + NADPH ⇌ dTDP-L-rhamnose + NADP+  (cytoplasm)
   Genes: H164_RS0104275

26. UDP-3-O-acetylglucosamine deacetylase, EC 3.5.1.108
   H2O + UDP-3-O-(3-hydroxytetradecanoyl)-N-acetylglucosamine → Acetate + UDP-3-O-(3-hydroxytetradecanoyl)-D-glucosamine  (cytoplasm)

27. UDP-3-O-(3-hydroxymyristoyl)glucosamine acyltransferase, EC 2.3.1.191
   (R)-3-Hydroxytetradecanoyl-[acyl-carrier protein] + UDP-3-O-(3-hydroxytetradecanoyl)-D-glucosamine → acyl carrier protein + H+ + UDP-2,3-bis(3-hydroxytetradecanoyl)glucosamine  (cytoplasm)
   Genes: H164_RS0110370

28. Lipid A disaccaride synthase, EC 2.4.1.182
   2,3-Bis(3-hydroxytetradecanoyl)-beta-D-glucosaminyl 1-phosphate + UDP-2,3-bis(3-hydroxytetradecanoyl)glucosamine → H+ + Lipid A Disaccharide + UDP  (cytoplasm)
   Genes: H164_RS0100720

29. Tetraacyldisaccharide 4kinase, EC 2.7.1.130
   ATP + Lipid A Disaccharide → ADP + H+ + 2,3,23-Tetrakis(beta-hydroxymyristoyl)-D-glucosaminyl-1,6-beta-D-glucosamine 1,4-bisphosphate  (cytoplasm)

30. UDP-sugar hydrolase, EC 3.6.1.45
   H2O + UDP-2,3-bis(3-hydroxytetradecanoyl)glucosamine → 2 H+ + 2,3-Bis(3-hydroxytetradecanoyl)-beta-D-glucosaminyl 1-phosphate + UMP  (cytoplasm)
   Genes: H164_RS0111765

Genes: H164_RS0110155, H164_RS0109385, H164_RS0108925, H164_RS0107860, H164_RS0103310, H164_RS0102465, H164_RS0104080, H164_RS0100720, H164_RS0104275, H164_RS0110370, H164_RS0111765

Subsystem: Lipopolysaccharide biosynthesis